Cardiolipin Biosynthesis CL(i-12:0/i-18:0/i-15:0/i-21:0) (SMP0053178, PW054086)

Organism: Homo sapiens
Category: Disease

Steps:
1. NADH + Dihydroxyacetone phosphate + Hydrogen Ion => NAD + Glycerol 3-phosphate; enzyme: Glycerol-3-phosphate dehydrogenase [NAD(+)], cytoplasmic (GPD1)
2. Isododecanoyl-CoA + Glycerol 3-phosphate => Coenzyme A + LPA(i-12:0/0:0); enzyme: Glycerol-3-phosphate acyltransferase 1, mitochondrial (GPAM)
3. LPA(i-12:0/0:0) + Isooctadecanoyl-CoA => Coenzyme A + PA(i-12:0/i-18:0); enzyme: 1-acyl-sn-glycerol-3-phosphate acyltransferase epsilon (AGPAT5)
4. Cytidine triphosphate + PA(i-12:0/i-18:0) => CDP-DG(i-12:0/i-18:0) + Pyrophosphate; enzyme: Phosphatidate cytidylyltransferase 2 (CDS2); EC 2.7.7.41
5. CDP-DG(i-12:0/i-18:0) + Glycerol 3-phosphate => Cytidine monophosphate + PGP(i-12:0/i-18:0); enzyme: CDP-diacylglycerol--glycerol-3-phosphate 3-phosphatidyltransferase, mitochondrial (PGS1); EC 2.7.8.5
6. Water + PGP(i-12:0/i-18:0) => PG(i-12:0/i-18:0) + Phosphate; enzyme: Phosphatidylglycerophosphatase and protein-tyrosine phosphatase 1 (PTPMT1)
7. CDP-DG(i-15:0/i-21:0) + PG(i-12:0/i-18:0) => Cytidine monophosphate + CL(i-12:0/i-18:0/i-15:0/i-21:0); enzyme: Cardiolipin synthase (CRLS1)

Linked pathways:
Glycolysis via Dihydroxyacetone phosphate

Proteins:
Phosphatidate cytidylyltransferase 2 (CDS2, O95674); Cardiolipin synthase (CRLS1, Q9UJA2); CDP-diacylglycerol--glycerol-3-phosphate 3-phosphatidyltransferase, mitochondrial (PGS1, Q32NB8); Glycerol-3-phosphate acyltransferase 1, mitochondrial (GPAM, Q9HCL2); Glycerol-3-phosphate dehydrogenase [NAD(+)], cytoplasmic (GPD1, P21695); Phosphatidylglycerophosphatase and protein-tyrosine phosphatase 1 (PTPMT1, Q8WUK0); 1-acyl-sn-glycerol-3-phosphate acyltransferase epsilon (AGPAT5, Q9NUQ2)

Metabolites:
CDP-DG(i-12:0/i-18:0); CDP-DG(i-15:0/i-21:0); CL(i-12:0/i-18:0/i-15:0/i-21:0); Coenzyme A; Cytidine monophosphate; Cytidine triphosphate; Dihydroxyacetone phosphate; Glycerol 3-phosphate; Hydrogen Ion; Isododecanoyl-CoA; Isooctadecanoyl-CoA; LPA(i-12:0/0:0); NAD; NADH; PA(i-12:0/i-18:0); PG(i-12:0/i-18:0); PGP(i-12:0/i-18:0); Phosphate; Pyrophosphate; Water

Summary:
Cardiolipin (CL) is an important component of the inner mitochondrial membrane where it constitutes about 20% of the total lipid composition. It is essential for the optimal function of numerous enzymes that are involved in mitochondrial energy metabolism. (Wikipedia) Cardiolipin biosynthesis occurs mainly in the mitochondria, but there also exists an alternative synthesis route for CDP-diacylglycerol that takes place in the endoplasmic reticulum. This second route may supplement this pathway. All membrane-localized enzymes are coloured dark green in the image. First, dihydroxyacetone phosphate (or glycerone phosphate) from glycolysis is used by the cytosolic enzyme glycerol-3-phosphate dehydrogenase [NAD(+)] to synthesize sn-glycerol 3-phosphate. Second, the mitochondrial outer membrane enzyme glycerol-3-phosphate acyltransferase esterifies an acyl-group to the sn-1 position of sn-glycerol 3-phosphate to form 1-acyl-sn-glycerol 3-phosphate (lysophosphatidic acid or LPA). Third, the enzyme 1-acyl-sn-glycerol-3-phosphate acyltransferase converts LPA into phosphatidic acid (PA or 1,2-diacyl-sn-glycerol 3-phosphate) by esterifying an acyl-group to the sn-2 position of the glycerol backbone. PA is then transferred to the inner mitochondrial membrane to continue cardiolipin synthesis. Fourth, magnesium-dependent phosphatidate cytidylyltransferase catalyzes the conversion of PA into CDP-diacylglycerol. Fifth, CDP-diacylglycerol--glycerol-3-phosphate 3-phosphatidyltransferase synthesizes phosphatidylglycerophosphate (PGP). Sixth, phosphatidylglycerophosphatase and protein-tyrosine phosphatase dephosphorylates PGP to form phosphatidylglycerol (PG). Last, cardiolipin synthase catalyzes the synthesis of cardiolipin by transferring a phosphatidyl group from a second CDP-diacylglycerol to PG. It requires a divalent metal cation cofactor. Newly synthesized cardiolipins undergo remodeling, a process carried out by the enzyme tafazzin. A mutated tafazzin gene disrupts this post-synthetic remodeling and causes Barth syndrome (BTHS), an X-linked human disease (PMID: 16973164). BTHS patients seem to lack acyl specificity and consequently, many potential cardiolipin species can exist (PMID: 16226238).

References:
PMID 16678169, PMID 21173190, PMID 22409430, PMID 18238778, PMID 16460752, PMID 24549054, PMID 7772607, PMID 14702039, PMID 17974005